# Cardiolipin Biosynthesis CL(16:1(9Z)/16:1(9Z)/18:1(9Z)/20:4(8Z,11Z,14Z,17Z)) (SMP0098709, PW099732)

Organism: Drosophila melanogaster
Category: Metabolite Pathway / Metabolic

## Description
Cardiolipin (CL) is an important component of the inner mitochondrial membrane where it constitutes about 20% of the total lipid composition. It is essential for the optimal function of numerous enzymes that are involved in mitochondrial energy metabolism (Wikipedia). Cardiolipin biosynthesis occurs mainly in the mitochondria, but there also exists an alternative synthesis route for CDP-diacylglycerol that takes place in the endoplasmic reticulum. This second route may supplement this pathway. All membrane-localized enzymes are coloured dark green in the image. First, dihydroxyacetone phosphate (or glycerone phosphate) from glycolysis is used by the cytosolic enzyme glycerol-3-phosphate dehydrogenase [NAD(+)] to synthesize sn-glycerol 3-phosphate. Second, the mitochondrial outer membrane enzyme glycerol-3-phosphate acyltransferase esterifies an acyl-group to the sn-1 position of sn-glycerol 3-phosphate to form 1-acyl-sn-glycerol 3-phosphate (lysophosphatidic acid or LPA). Third, the enzyme 1-acyl-sn-glycerol-3-phosphate acyltransferase converts LPA into phosphatidic acid (PA or 1,2-diacyl-sn-glycerol 3-phosphate) by esterifying an acyl-group to the sn-2 position of the glycerol backbone. PA is then transferred to the inner mitochondrial membrane to continue cardiolipin synthesis. Fourth, magnesium-dependent phosphatidate cytidylyltransferase catalyzes the conversion of PA into CDP-diacylglycerol. Fifth, CDP-diacylglycerol--glycerol-3-phosphate 3-phosphatidyltransferase synthesizes phosphatidylglycerophosphate (PGP). Sixth, phosphatidylglycerophosphatase and protein-tyrosine phosphatase dephosphorylates PGP to form phosphatidylglycerol (PG). Last, cardiolipin synthase catalyzes the synthesis of cardiolipin by transferring a phosphatidyl group from a second CDP-diacylglycerol to PG. It requires a divalent metal cation cofactor.

## Proteins
Phosphatidate cytidylyltransferase (CdsA-RA, B6IDT4); BcDNA.GH07066 (mino, Q9Y137); 1-acyl-sn-glycerol-3-phosphate acyltransferase (Agpat1, Q9VYJ4); Glycerol-3-phosphate dehydrogenase [NAD(+)], cytoplasmic (Gpdh, Q9VML0); CDP-diacylglycerol--glycerol-3-phosphate 3-phosphatidyltransferase (PL D, Q9VE36); Phosphatidylglycerophosphatase and protein-tyrosine phosphatase 1 (PTPMT1, Q9VCI6); Probable cardiolipin synthase (CMP-forming) (CLS, Q9VBN4)

## Metabolites
CDP-DG(16:1(9Z)/16:1(9Z)); CDP-DG(18:1(9Z)/20:4(8Z,11Z,14Z,17Z)); CL(16:1(9Z)/16:1(9Z)/18:1(9Z)/20:4(8Z,11Z,14Z,17Z)); Coenzyme A; Cytidine monophosphate; Cytidine triphosphate; Dihydroxyacetone phosphate; Glycerol 3-phosphate; Hydrogen Ion; LPA(16:1(9Z)/0:0); NAD; NADH; PA(16:1(9Z)/16:1(9Z)); PG(16:1(9Z)/16:1(9Z)); PGP(16:1(9Z)/16:1(9Z)); Palmitoleyl-CoA; Phosphate; Pyrophosphate; Water

## Reactions and transport
1. NADH + Dihydroxyacetone phosphate + Hydrogen Ion => NAD + Glycerol 3-phosphate; enzyme: Glycerol-3-phosphate dehydrogenase [NAD(+)], cytoplasmic (Gpdh)
2. Palmitoleyl-CoA + Glycerol 3-phosphate => Coenzyme A + LPA(16:1(9Z)/0:0); enzyme: BcDNA.GH07066 (mino)
3. LPA(16:1(9Z)/0:0) + Palmitoleyl-CoA => Coenzyme A + PA(16:1(9Z)/16:1(9Z)); enzyme: 1-acyl-sn-glycerol-3-phosphate acyltransferase (Agpat1)
4. Transport: PA(16:1(9Z)/16:1(9Z)) [Mitochondrial Outer Membrane] => PA(16:1(9Z)/16:1(9Z)) [Mitochondrial Inner Membrane]
5. Cytidine triphosphate + PA(16:1(9Z)/16:1(9Z)) => CDP-DG(16:1(9Z)/16:1(9Z)) + Pyrophosphate; enzyme: Phosphatidate cytidylyltransferase (CdsA-RA); EC 2.7.7.41
6. CDP-DG(16:1(9Z)/16:1(9Z)) + Glycerol 3-phosphate => Cytidine monophosphate + PGP(16:1(9Z)/16:1(9Z)); enzyme: CDP-diacylglycerol--glycerol-3-phosphate 3-phosphatidyltransferase (PL D); EC 2.7.8.5
7. PGP(16:1(9Z)/16:1(9Z)) + Water => PG(16:1(9Z)/16:1(9Z)) + Phosphate; enzyme: Phosphatidylglycerophosphatase and protein-tyrosine phosphatase 1 (PTPMT1)
8. PG(16:1(9Z)/16:1(9Z)) + CDP-DG(18:1(9Z)/20:4(8Z,11Z,14Z,17Z)) => Cytidine monophosphate + CL(16:1(9Z)/16:1(9Z)/18:1(9Z)/20:4(8Z,11Z,14Z,17Z)); enzyme: Probable cardiolipin synthase (CMP-forming) (CLS)

## Linked pathways
Glycolysis via Dihydroxyacetone phosphate

## References
PMID 21676256, PMID 22409430, PMID 21985965, PMID 10731132, PMID 12537568, PMID 12537572